One subsystem of A2M03 (sirno/niche_expansion_data), a genome-scale metabolic model of an organism or community that the file does not name: 13 reactions and 17 genes.
The model file names no subsystems; reactions are grouped by the subsystem or pathway that their identifiers have in BiGG, VMH, KEGG or MetaCyc, so a group may be only a fragment of its pathway.

reaction | equation | compartment | EC | gene rule | PMID
Alanyl aminopeptidase (cys-gly) | Cys-Gly + H2O → L-Cysteine + Glycine | cytosol | 3.4.13.18 | SEED_fig_6666666_304714_peg_1125 or SEED_fig_6666666_304714_peg_1383 or SEED_fig_6666666_304714_peg_4249 | -
Cysteine Desulfhydrase | L-Cysteine + H2O → Hydrogen sulfide + Ammonium + Pyruvate | cytosol | 4.4.1.8 | SEED_fig_6666666_304714_peg_2765 or SEED_fig_6666666_304714_peg_3452 | -
Cysteine synthase | O-Acetyl-L-serine + Hydrogen sulfide → Acetate + L-Cysteine + H+ | cytosol | 2.5.1.65 | SEED_fig_6666666_304714_peg_937 | -
Cysteine desulfurase | L-Cysteine → L-Alanine + Sulfur | cytosol | - | SEED_fig_6666666_304714_peg_1383 | -
Cysteine transaminase | 2-Oxoglutarate + L-Cysteine ⇌ L-Glutamate + Mercaptopyruvate | cytosol | 2.6.1.3 | SEED_fig_6666666_304714_peg_2745 | -
Sulfate adenyltransferase | ATP + GTP + H2O + Sulfate → Adenosine 5'-phosphosulfate + GDP + Phosphate + Diphosphate | cytosol | 2.7.7.4 | SEED_fig_6666666_304714_peg_2568 or SEED_fig_6666666_304714_peg_2758 or (SEED_fig_6666666_304714_peg_2758 and SEED_fig_6666666_304714_peg_2759) | -
Adenylyl-sulfate kinase | Adenosine 5'-phosphosulfate + ATP → ADP + H+ + 3'-Phosphoadenylyl sulfate | cytosol | 2.7.1.25 | SEED_fig_6666666_304714_peg_3793 or (SEED_fig_6666666_304714_peg_2758 and SEED_fig_6666666_304714_peg_2759) | -
Phosphoadenylyl-sulfate reductase (thioredoxin) | 3'-Phosphoadenylyl sulfate + Reduced thioredoxin → 2 H+ + Adenosine 3',5'-bisphosphate + Sulfite + Oxidized thioredoxin | cytosol | 1.8.4.8 | SEED_fig_6666666_304714_peg_1842 or SEED_fig_6666666_304714_peg_2760 or SEED_fig_6666666_304714_peg_3886 or (SEED_fig_6666666_304714_peg_1842 and SEED_fig_6666666_304714_peg_2760) | -
3',5'-bisphosphate nucleotidase | H2O + Adenosine 3',5'-bisphosphate → AMP + Phosphate | cytosol | 3.1.3.7 | SEED_fig_6666666_304714_peg_3719 | -
Phosphoadenylyl-sulfate reductase (glutaredoxin) | Glutaredoxin (reduced) + 3'-Phosphoadenylyl sulfate → Glutaredoxin (oxidized) + 2 H+ + Adenosine 3',5'-bisphosphate + Sulfite | cytosol | 1.8.4.8 | SEED_fig_6666666_304714_peg_2760 | -
Serine O-acetyltransferase | Acetyl-CoA + L-Serine ⇌ O-Acetyl-L-serine + CoA | cytosol | 2.3.1.30 | SEED_fig_6666666_304714_peg_3057 or SEED_fig_6666666_304714_peg_936 | -
O-acetyl-L-serine sulfhydrylase | O-Acetyl-L-serine + Thiosulfate → Acetate + S-Sulfo-L-cysteine | cytosol | 2.5.1.47 | SEED_fig_6666666_304714_peg_937 | -
S-sulfo-L-cysteine sulfite lyase | 2 Reduced glutathione + S-Sulfo-L-cysteine → L-Cysteine + Oxidized glutathione + H+ + Sulfite | cytosol | - | - | -

Genes: SEED_fig_6666666_304714_peg_3793, SEED_fig_6666666_304714_peg_2758, SEED_fig_6666666_304714_peg_2759, SEED_fig_6666666_304714_peg_1125, SEED_fig_6666666_304714_peg_1383, SEED_fig_6666666_304714_peg_4249, SEED_fig_6666666_304714_peg_3719, SEED_fig_6666666_304714_peg_2765, SEED_fig_6666666_304714_peg_3452, SEED_fig_6666666_304714_peg_937, SEED_fig_6666666_304714_peg_2745, SEED_fig_6666666_304714_peg_1842, SEED_fig_6666666_304714_peg_2760, SEED_fig_6666666_304714_peg_3886, SEED_fig_6666666_304714_peg_2568, SEED_fig_6666666_304714_peg_3057, SEED_fig_6666666_304714_peg_936

Subsystem: Cysteine Metabolism